Pathway: Protein export - Sphingorhabdus sp. M41
KEGG pathway sphg03060
Organism: Sphingorhabdus sp. M41 (Prokaryotes > Bacteria > Alphaproteobacteria > Sphingorhabdus)
Derived from the reference map by orthology, which does not show that the pathway is active here.
Class: Genetic Information Processing > Folding, sorting and degradation

[Genes]
  AZE99_04305: preprotein translocase subunit SecY [K03076]
  AZE99_01895: preprotein translocase subunit SecE [K03073]
  AZE99_06295: preprotein translocase subunit SecG [K03075]
  AZE99_04850: preprotein translocase subunit SecD [K03072]
  AZE99_04855: preprotein translocase subunit SecF [K03074]
  AZE99_04845: preprotein translocase subunit YajC [K03210]
  AZE99_15020: membrane protein insertase YidC [K03217]
  AZE99_06400: preprotein translocase subunit SecA [K03070; EC 7.4.2.8]
  AZE99_15055: preprotein translocase subunit SecB [K03071]
  AZE99_07465: RNA-binding protein [K03106; EC 3.6.5.4]
  ffs (AZE99_06975): signal recognition particle sRNA small type [K01983]
  AZE99_07445: signal recognition particle-docking protein FtsY [K03110]
  AZE99_10780: preprotein translocase subunit TatA [K03116]
  AZE99_10775: hypothetical protein [K03117]
  AZE99_10770: MttB family protein [K03118]
  AZE99_07685: S26 family signal peptidase [K03100; EC 3.4.21.89]
  AZE99_13240: S26 family signal peptidase [K03100; EC 3.4.21.89]
  AZE99_03635: signal peptidase II [K03101; EC 3.4.23.36]
